One subsystem of iCre1355_auto (FarukEfe/McMasterU-iGEM-2025-Modelling), a genome-scale metabolic model of Chlamydomonas reinhardtii: 4 reactions and 11 genes.

1. ferrocytochrome c recycle, chloroplast
   Ferricytochrome c <=> Ferrocytochrome c  (chloroplast)
   Genes: Cre16.g670950.t1.2 or Cre16.g651050.t1.2

2. ferrocytochrome b5 recycle, cytosol
   Ferricytochrome b5 <=> Ferrocytochrome b5  (cytosol)
   Genes: Cre16.g659350.t1.2 or Cre16.g659300.t1.1 or Cre13.g574800.t1.2 or Cre13.g574800.t2.1 or Cre13.g586550.t1.2 or Cre16.g659250.t1.2

3. electron transfer flavoprotein
   Electron transfer flavoprotein oxidized + FADH2 => Electron transfer flavoprotein reduced + FAD  (mitochondria)
   Genes: Cre16.g687950.t1.2 and Cre12.g554953.t1.1

4. Electron transfer flavoprotein-ubiquinone oxidoreductase
   Electron transfer flavoprotein reduced + Ubiquinone => Electron transfer flavoprotein oxidized + Ubiquinol  (mitochondria)
   Genes: Cre02.g094300.t1.2

Genes: Cre16.g670950.t1.2, Cre16.g651050.t1.2, Cre16.g659350.t1.2, Cre16.g659300.t1.1, Cre13.g574800.t1.2, Cre13.g574800.t2.1, Cre13.g586550.t1.2, Cre16.g659250.t1.2, Cre16.g687950.t1.2, Cre12.g554953.t1.1, Cre02.g094300.t1.2

Subsystem: Cofactor recycling